One subsystem of SRR9274988.asm1 (Gibbons-Lab/2021_microbiome_course_data), a genome-scale metabolic model of an organism or community that the file does not name: 40 reactions and 24 genes.
The model file names no subsystems; reactions are grouped by the subsystem or pathway that their identifiers have in BiGG, VMH, KEGG or MetaCyc, so a group may be only a fragment of its pathway.

1. 2-Acetolactate methylmutase
   (S)-2-Acetolactate => 2-Oxo-3-hydroxyisovalerate  (cytosol)
   Genes: k141_15_21

2. (R)-2,3-Dihydroxy-3-methylbutanoate:NADP+ oxidoreductase
   (R)-2,3-Dihydroxy-3-methylbutanoate + NADP+ <=> 2-Oxo-3-hydroxyisovalerate + H+ + NADPH  (cytosol)
   Genes: k141_15_21

3. 2 methylbutanal dehydrogenase acid forming
   2 methylbutyraldehyde + H2O + NAD+ <=> 2 methyl butanoic acid + 2 H+ + NADH  (cytosol)

4. Acetolactate synthase, EC 2.2.1.6
   (S)-2-Acetolactate + Thiamine diphosphate <=> Hydroxy ethyl Thiamin diphosphate + Pyruvate  (cytosol)
   Genes: k141_68_14

5. O3-Acetyl-L-serine acetate-lyase (adding hydrogen sulfide)
   O-Acetyl-L-serine + Reduced thioredoxin + Thiosulfate => Acetate + L-Cysteine + Sulfite + Oxidized thioredoxin + H+  (cytosol)
   Genes: k141_18_2

6. Aspartate transaminase
   2-Oxoglutarate + L-Cysteine => L-Glutamate + Mercaptopyruvate  (cytosol)
   Genes: k141_9_5

7. Aminopeptidase
   Ala L glu L + H2O <=> L-Alanine + L-Glutamate  (cytosol)
   Genes: k141_86_61

8. L-alanine dehydrogenase, EC 1.4.1.1
   L-Alanine + H2O + NAD+ => H+ + NADH + Ammonium + Pyruvate  (cytosol)
   Genes: k141_59_6

9. Aminopeptidase
   Ala L asp L + H2O <=> L-Alanine + L-Aspartate  (cytosol)
   Genes: k141_86_61

10. Aminopeptidase
   H2O + H+ + Met L ala L C8H16N2O3S <=> L-Alanine + L-Methionine  (cytosol)
   Genes: k141_86_61

11. Aminopeptidase
   Gly asp L + H2O <=> L-Aspartate + Glycine  (cytosol)
   Genes: k141_86_61

12. Argininosuccinate synthase, reversible
   L-Aspartate + ATP + L-Citrulline => AMP + N(omega)-(L-Arginino)succinate + Diphosphate + H+  (cytosol)
   Genes: k141_21_29

13. Aminopeptidase
   Gly asn L + H2O <=> L-Asparagine + Glycine  (cytosol)
   Genes: k141_86_61

14. Aminopeptidase
   Gly glu L + H2O <=> L-Glutamate + Glycine  (cytosol)
   Genes: k141_86_61

15. Ornithine transacetylase, EC 2.3.1.35
   N2-Acetyl-L-ornithine + L-Glutamate <=> N-Acetyl-L-glutamate + Ornithine  (cytosol)
   Genes: k141_21_24

16. Ornithine carbamoyltransferase
   Carbamoyl phosphate + Ornithine <=> L-Citrulline + H+ + Phosphate  (cytosol)
   Genes: k141_21_27

17. Aminopeptidase
   Gly pro L C7H12N2O3 + H2O => Glycine + H+ + L-Proline  (cytosol)
   Genes: k141_86_61

18. Aminopeptidase
   H2O + Proline-histidine-glutamine tripeptide => L-Glutamate + L-Histidine + L-Proline  (cytosol)
   Genes: k141_86_61

19. Aminopeptidase
   H2O + Serine-glutamine-glycine tripeptide => L-Glutamate + Glycine + L-Serine  (cytosol)
   Genes: k141_86_61

20. Carbamoyl-phosphate synthase (glutamine-hydrolysing)
   2 ATP + L-Glutamine + H2O + Bicarbonate => 2 ADP + Carbamoyl phosphate + L-Glutamate + 2 H+ + Phosphate  (cytosol)
   Genes: k141_40_26 and k141_40_27

21. Chorismate synthase
   5-O-(1-Carboxyvinyl)-3-phosphoshikimate => Chorismate + Phosphate  (cytosol)
   Genes: k141_56_41

22. Cystathionine gamma-lyase
   O-Acetyl-L-serine + L-Homocysteine => Acetate + L-Cystathionine + H+  (cytosol)
   Genes: k141_18_3

23. 3-dehydroquinate synthase
   2-Dehydro-3-deoxy-D-arabino-heptonate 7-phosphate => 3-Dehydroquinate + Phosphate  (cytosol)
   Genes: k141_56_42

24. Homoserine kinase
   ATP + L-Homoserine => ADP + O-Phospho-L-homoserine + H+  (cytosol)
   Genes: k141_9_16

25. 3-isopropylmalate dehydrogenase
   3-Carboxy-2-hydroxy-4-methylpentanoate + NAD+ => (2S)-2-isopropyl-3-oxosuccinate + H+ + NADH  (cytosol)
   Genes: k141_81_68

26. (2S)-2-isopropyl-3-oxosuccinate decarboxylation (spontaneous)
   (2S)-2-isopropyl-3-oxosuccinate + H+ => 4-Methyl-2-oxopentanoate + CO2  (cytosol)

27. L-Histidinol NAD oxidoreductase
   L-Histidinol + NAD+ => H+ + L-Histidinal + NADH  (cytosol)
   Genes: k141_2_37

28. L-Histidinal NAD oxidoreductase
   H2O + L-Histidinal + NAD+ => 2 H+ + L-Histidine + NADH  (cytosol)
   Genes: k141_2_37

29. 5-methyltetrahydropteroyltriglutamate methyltransferase
   S-Adenosyl-L-homocysteine + H+ + 5 Methyltetrahydropteroyltri L glutamate C25H36N8O12 <=> S-Adenosyl-L-methionine + Tetrahydropteroyltri L glutamate C24H34N8O12  (cytosol)
   Genes: k141_20_6

30. Pyridoxal-5-phosphate synthase
   Glyceraldehyde 3-phosphate + L-Glutamine + Alpha-D-Ribose 5-phosphate => L-Glutamate + 3 H2O + H+ + Phosphate + Pyridoxal 5'-phosphate  (cytosol)
   Genes: k141_18_14 and k141_18_15

31. Pyridoxal-5-phosphate synthase
   Glyceraldehyde 3-phosphate + L-Glutamine + D-Ribulose 5-phosphate => L-Glutamate + 3 H2O + H+ + Phosphate + Pyridoxal 5'-phosphate  (cytosol)
   Genes: k141_18_14

32. Phosphoribosyl-ATP pyrophosphatase
   H2O + 1-(5-Phosphoribosyl)-ATP => Diphosphate + 1-(5-Phosphoribosyl)-AMP + H+  (cytosol)
   Genes: k141_36_13

33. 2 oxobutanoyl coa phosphotransacetylation
   2-Methylbutanoyl-CoA + Phosphate => 2 methylbutanoyl p + CoA  (cytosol)
   Genes: k141_78_69

34. 2 methylbutanoyl p acyl kinase
   2 methylbutanoyl p + ADP => 2 methyl butanoic acid + ATP  (cytosol)
   Genes: k141_78_68

35. Isovaleryl coa phosphotransacetylation
   Isovaleryl-CoA + Phosphate => CoA + Isovaleryl phosphate  (cytosol)
   Genes: k141_78_69

36. Isovaleryl p acyl kinase
   ADP + Isovaleryl phosphate => 3 methylbutanoic acid + ATP  (cytosol)
   Genes: k141_78_68

37. Isobutyryl phosphotransacetylase
   Isobutyryl-CoA + Phosphate => CoA + Isobutyryl phosphate  (cytosol)
   Genes: k141_78_69

38. Isobutyryl p acyl kinase
   ADP + Isobutyryl phosphate => 2 methylpropanoic acid + ATP  (cytosol)
   Genes: k141_78_68

39. 2 methylpropanoic acid transport H symport
   2 methylpropanoic acid [cytosol] + H+ [cytosol] <=> 2 methylpropanoic acid [extracellular space] + H+ [extracellular space]

40. Phospho-threonine phosphatase
   H2O + L-Threonine O-3-phosphate <=> Phosphate + L-Threonine  (cytosol)
   Genes: k141_11_28

Genes: k141_15_21, k141_78_68, k141_68_14, k141_18_2, k141_59_6, k141_86_61, k141_21_29, k141_9_5, k141_40_26, k141_40_27, k141_56_41, k141_18_3, k141_56_42, k141_9_16, k141_81_68, k141_2_37, k141_20_6, k141_21_27, k141_21_24, k141_18_14, k141_18_15, k141_36_13, k141_78_69, k141_11_28

Subsystem: Amino Acid Metabolism